Organism: Mus musculus
Category: Metabolic

Summary:
A triglyceride (TG, triacylglycerol, TAG, or triacylglyceride) is an ester derived from glycerol and three fatty acids. Triglycerides are the main constituents of body fat in humans and other animals, as well as vegetable fat. They are also present in the blood to enable the bidirectional transference of adipose fat and blood glucose from the liver, and are a major component of human skin oils (Wikipedia). De novo biosynthesis of triglycerides is also known as the phosphatidic acid pathway, and it is mainly associated with the liver and adipose tissue. All membrane-localized enzymes are coloured dark green in the image. First, dihydroxyacetone phosphate (or glycerone phosphate) from glycolysis is used by the cytosolic enzyme glycerol-3-phosphate dehydrogenase [NAD(+)] to synthesize sn-glycerol 3-phosphate. Second, the mitochondrial outer membrane enzyme glycerol-3-phosphate acyltransferase esterifies an acyl-group to the sn-1 position of sn-glycerol 3-phosphate to form 1-acyl-sn-glycerol 3-phosphate (lysophosphatidic acid or LPA). The next three steps are localized to the endoplasmic reticulum membrane. The enzyme 1-acyl-sn-glycerol-3-phosphate acyltransferase converts LPA into phosphatidic acid (1,2-diacyl-sn-glycerol 3-phosphate) by esterifying an acyl-group to the sn-2 position of the glycerol backbone. Next, magnesium-dependent phosphatidate phosphatase catalyzes the conversion of phosphatidic acid into diacylglycerol. Last, the enzyme diacylglycerol O-acyltransferase synthesizes triacylglycerol from diacylglycerol and a fatty acyl-CoA.

Reactions and transport:
1. NADH + Dihydroxyacetone phosphate + Hydrogen Ion => NAD + Glycerol 3-phosphate; catalyst: Glycerol-3-phosphate dehydrogenase [NAD(+)], cytoplasmic (Gpd1)
2. Anteisoheneicosanoyl-CoA + Glycerol 3-phosphate => Coenzyme A + LPA(a-21:0/0:0); catalyst: Glycerol-3-phosphate acyltransferase 1, mitochondrial (Gpam)
3. Transport: LPA(a-21:0/0:0) [Mitochondrial Outer Membrane] => LPA(a-21:0/0:0) [Endoplasmic Reticulum Membrane]
4. Lauroyl-CoA + LPA(a-21:0/0:0) => Coenzyme A + PA(a-21:0/12:0); catalyst: 1-acyl-sn-glycerol-3-phosphate acyltransferase beta (Agpat2)
5. PA(a-21:0/12:0) + Water => DG(a-21:0/12:0/0:0) + Phosphate; catalyst: Phosphatidate phosphatase LPIN1 (Lpin1)
6. Isotetracosanoyl-CoA + DG(a-21:0/12:0/0:0) => Coenzyme A + TG(a-21:0/12:0/i-24:0); catalyst: Diacylglycerol O-acyltransferase 1 (Dgat1)

Linked pathways:
Glycolysis via Dihydroxyacetone phosphate

Proteins:
Diacylglycerol O-acyltransferase 1 (Dgat1, Q9Z2A7); Glycerol-3-phosphate acyltransferase 1, mitochondrial (Gpam, Q61586); Phosphatidate phosphatase LPIN1 (Lpin1, Q91ZP3); 1-acyl-sn-glycerol-3-phosphate acyltransferase beta (Agpat2, Q8K3K7); Glycerol-3-phosphate dehydrogenase [NAD(+)], cytoplasmic (Gpd1, P13707)

Metabolites:
Anteisoheneicosanoyl-CoA; Coenzyme A; DG(a-21:0/12:0/0:0); Dihydroxyacetone phosphate; Glycerol 3-phosphate; Hydrogen Ion; Isotetracosanoyl-CoA; LPA(a-21:0/0:0); Lauroyl-CoA; NAD; NADH; PA(a-21:0/12:0); Phosphate; TG(a-21:0/12:0/i-24:0); Water

Pathway: De Novo Triacylglycerol Biosynthesis TG(a-21:0/12:0/i-24:0) (SMP0103077, PW104117)